Histidine metabolism in Bacillus jeddahensis JCE
Subsystem of EMBL GEMs Bacillus jeddahensis JCE, a genome-scale metabolic model of Bacillus jeddahensis JCE. It holds 11 reactions and 10 genes.
The model file names no subsystems; reactions are grouped by the subsystem or pathway that their identifiers have in BiGG, VMH, KEGG or MetaCyc, so a group may be only a fragment of its pathway.

1. Allantoate amidinohydrolase  reversible (ALLTAHr), EC 3.5.3.4
   Allantoate + H2O <=> (-)-Ureidoglycolate + Urea  (cytosol)
   Genes: WP_040206080.1

2. Histidinol-phosphatase (HISTP), EC 3.1.3.15
   H2O + L-Histidinol phosphate => L-Histidinol + Phosphate  (cytosol)

3. Histidinol dehydrogenase (HISTD), EC 1.1.1.23
   H2O + L-Histidinol + 2 NAD+ => 3 H+ + L-Histidine + 2 NADH  (cytosol)
   Genes: WP_040204122.1 or WP_040204153.1

4. Histidase r (HISDr), EC 4.3.1.3
   L-Histidine => Ammonium + Urocanate  (cytosol)
   Genes: WP_040206222.1

5. Urocanase (URCN), EC 4.2.1.49
   H2O + Urocanate => 4-Imidazolone-5-propanoate  (cytosol)
   Genes: WP_040209329.1

6. Imidazolonepropionase (IZPN), EC 3.5.2.7
   H2O + 4-Imidazolone-5-propanoate => H+ + N-Formimidoyl-L-glutamate  (cytosol)
   Genes: WP_040209328.1

7. 1-(5-phosphoribosyl)-5-[(5-phosphoribosylamino)methylideneamino)imidazole-4-carboxamide isomerase (PRMICI), EC 5.3.1.16
   1-(5-Phosphoribosyl)-5-[(5-phosphoribosylamino)methylideneamino]imidazole-4-carboxamide <=> 5-[(5-phospho-1-deoxyribulos-1-ylamino)methylideneamino]-1-(5-phosphoribosyl)imidazole-4-carboxamide  (cytosol)
   Genes: WP_040204149.1

8. Imidazole-glycerol-3-phosphate synthase (IG3PS), EC 4.1.3.-
   L-Glutamine + 5-[(5-phospho-1-deoxyribulos-1-ylamino)methylideneamino]-1-(5-phosphoribosyl)imidazole-4-carboxamide => 5-Amino-1-(5-Phospho-D-ribosyl)imidazole-4-carboxamide + D-erythro-1-(Imidazol-4-yl)glycerol 3-phosphate + L-Glutamate + H+  (cytosol)

9. Phosphoribosylpyrophosphate synthetase (PRPPS), EC 2.7.6.1
   ATP + Alpha-D-Ribose 5-phosphate <=> AMP + H+ + 5-Phospho-alpha-D-ribose 1-diphosphate  (cytosol)
   Genes: WP_040206564.1

10. ATP phosphoribosyltransferase (ATPPRT), EC 2.4.2.17
   ATP + 5-Phospho-alpha-D-ribose 1-diphosphate => Diphosphate + 1-(5-Phosphoribosyl)-ATP  (cytosol)
   Genes: WP_040204155.1

11. Phosphoribosyl-ATP pyrophosphatase (PRATPP), EC 3.6.1.31
   H2O + 1-(5-Phosphoribosyl)-ATP => H+ + Diphosphate + 1-(5-Phosphoribosyl)-AMP  (cytosol)
   Genes: WP_040204147.1

Genes: WP_040206080.1, WP_040204155.1, WP_040206222.1, WP_040204122.1, WP_040204153.1, WP_040209328.1, WP_040204147.1, WP_040204149.1, WP_040206564.1, WP_040209329.1